Carbon metabolism - Hyphomonas neptunium
KEGG pathway hne01200
Organism: Hyphomonas neptunium (Prokaryotes > Bacteria > Alphaproteobacteria > Hyphomonas)
Derived from the reference map by orthology, which does not show that the pathway is active here.
Class: Pathway map

Citrate cycle (TCA cycle, Krebs cycle) (module M00009, complete in this genome)
1) Acetyl-CoA + Oxaloacetate <=> Citrate. Citrate + CoA <=> Acetyl-CoA + H2O + Oxaloacetate (R00351, EC 2.3.3.1). Catalysed by citrate synthase: gltA (HNE_1782), HNE_3453, HNE_3454.
2) Citrate => Isocitrate. Citrate <=> cis-Aconitate + H2O (R01325, EC 4.2.1.3). Catalysed by aconitate hydratase A / 2-methylisocitrate dehydratase: acnA (HNE_3514). Then: Isocitrate <=> cis-Aconitate + H2O (R01900, EC 4.2.1.3). Catalysed by aconitate hydratase A / 2-methylisocitrate dehydratase: acnA. Alternatively: Citrate <=> Isocitrate (R01324, EC 4.2.1.3). Catalysed by aconitate hydratase A / 2-methylisocitrate dehydratase: acnA.
3) Isocitrate => 2-Oxoglutarate. Isocitrate + NADP+ <=> Oxalosuccinate + NADPH + H+ (R01899, EC 1.1.1.42). Catalysed by isocitrate dehydrogenase: HNE_1177. Then: Oxalosuccinate <=> 2-Oxoglutarate + CO2 (R00268, EC 1.1.1.42). Catalysed by isocitrate dehydrogenase: HNE_1177. Alternatively: Isocitrate + NADP+ <=> 2-Oxoglutarate + CO2 + NADPH + H+ (R00267, EC 1.1.1.42). Catalysed by isocitrate dehydrogenase: HNE_1177.
4) 2-Oxoglutarate + Enzyme N6-(lipoyl)lysine => [Dihydrolipoyllysine-residue succinyltransferase] S-succinyldihydrolipoyllysine. 2-Oxoglutarate + Thiamin diphosphate <=> 3-Carboxy-1-hydroxypropyl-ThPP + CO2 (R00621, EC 1.2.4.2). Catalysed by 2-oxoglutarate dehydrogenase E1 component: sucA (HNE_0312). Then: 3-Carboxy-1-hydroxypropyl-ThPP + Enzyme N6-(lipoyl)lysine <=> [Dihydrolipoyllysine-residue succinyltransferase] S-succinyldihydrolipoyllysine + Thiamin diphosphate (R03316, EC 1.2.4.2). Catalysed by 2-oxoglutarate dehydrogenase E1 component: sucA. Alternatively: 2-Oxoglutarate + Enzyme N6-(lipoyl)lysine <=> [Dihydrolipoyllysine-residue succinyltransferase] S-succinyldihydrolipoyllysine + CO2 (R01700, EC 1.2.4.2). Catalysed by 2-oxoglutarate dehydrogenase E1 component: sucA.
5) [Dihydrolipoyllysine-residue succinyltransferase] S-succinyldihydrolipoyllysine => Succinyl-CoA + Enzyme N6-(dihydrolipoyl)lysine. Succinyl-CoA + Enzyme N6-(dihydrolipoyl)lysine <=> CoA + [Dihydrolipoyllysine-residue succinyltransferase] S-succinyldihydrolipoyllysine (R02570, EC 2.3.1.61). Catalysed by 2-oxoglutarate dehydrogenase E2 component (dihydrolipoamide succinyltransferase): sucB (HNE_0313).
6) Enzyme N6-(dihydrolipoyl)lysine => Enzyme N6-(lipoyl)lysine. Enzyme N6-(dihydrolipoyl)lysine + NAD+ <=> Enzyme N6-(lipoyl)lysine + NADH + H+ (R07618, EC 1.8.1.4). Catalysed by dihydrolipoyl dehydrogenase: lpdA1 (HNE_1974), lpdA2 (HNE_3262).
7) Succinyl-CoA <=> Succinate. ATP + Succinate + CoA <=> ADP + Orthophosphate + Succinyl-CoA (R00405, EC 6.2.1.5). Catalysed by succinyl-CoA synthetase alpha subunit: sucD (HNE_0311); succinyl-CoA synthetase beta subunit: sucC (HNE_0310).
8) Succinate <=> Fumarate. Quinone + Succinate <=> Hydroquinone + Fumarate (R02164, EC 1.3.5.1). Catalysed by succinate dehydrogenase flavoprotein subunit: sdhA (HNE_3245); succinate dehydrogenase iron-sulfur subunit: sdhB (HNE_3247); succinate dehydrogenase cytochrome b subunit: sdhC (HNE_3243); succinate dehydrogenase membrane anchor subunit: sdhD (HNE_3244).
9) Fumarate <=> (S)-Malate. (S)-Malate <=> Fumarate + H2O (R01082, EC 4.2.1.2). Catalysed by fumarate hydratase, class II: fumC (HNE_2950).
10) (S)-Malate <=> Oxaloacetate. (S)-Malate + NAD+ <=> Oxaloacetate + NADH + H+ (R00342, EC 1.1.1.37). Catalysed by malate dehydrogenase: mdh (HNE_3218).

Glycolysis, core module involving three-carbon compounds (module M00002, complete in this genome)
1) Glycerone phosphate <=> D-Glyceraldehyde 3-phosphate. D-Glyceraldehyde 3-phosphate <=> Glycerone phosphate (R01015, EC 5.3.1.1). Catalysed by triosephosphate isomerase (TIM): tpiA (HNE_1792).
2) D-Glyceraldehyde 3-phosphate <=> 3-Phospho-D-glyceroyl phosphate. D-Glyceraldehyde 3-phosphate + Orthophosphate + NAD+ <=> 3-Phospho-D-glyceroyl phosphate + NADH + H+ (R01061, EC 1.2.1.12). Catalysed by glyceraldehyde 3-phosphate dehydrogenase (phosphorylating): gap (HNE_3179).
3) 3-Phospho-D-glyceroyl phosphate <=> 3-Phospho-D-glycerate. ATP + 3-Phospho-D-glycerate <=> ADP + 3-Phospho-D-glyceroyl phosphate (R01512, EC 2.7.2.3). Catalysed by phosphoglycerate kinase: pgk (HNE_3180).
4) 3-Phospho-D-glycerate <=> 2-Phospho-D-glycerate. 2-Phospho-D-glycerate <=> 3-Phospho-D-glycerate (R01518, EC 5.4.2.11). Catalysed by 2,3-bisphosphoglycerate-dependent phosphoglycerate mutase: HNE_0031; 2,3-bisphosphoglycerate-dependent phosphoglycerate mutase: HNE_3200.
5) 2-Phospho-D-glycerate <=> Phosphoenolpyruvate. 2-Phospho-D-glycerate <=> Phosphoenolpyruvate + H2O (R00658, EC 4.2.1.11). Catalysed by enolase 1/2/3: eno (HNE_1980).
6) Phosphoenolpyruvate => Pyruvate. ATP + Pyruvate <=> ADP + Phosphoenolpyruvate (R00200, EC 2.7.1.40). Catalysed by pyruvate kinase: pyk (HNE_2098).

Glyoxylate cycle (module M00012, complete in this genome)
1) Acetyl-CoA + Oxaloacetate <=> Citrate. Reaction R00351 (gltA, HNE_3453, HNE_3454), as in step 1 of module M00009.
2) Citrate => cis-Aconitate. Reaction R01325 (acnA), as in step 2 of module M00009.
3) cis-Aconitate => Isocitrate. Reaction R01900 (acnA), as in step 2 of module M00009.
4) Isocitrate => Glyoxylate. Isocitrate <=> Succinate + Glyoxylate (R00479, EC 4.1.3.1). Catalysed by isocitrate/methylisocitrate lyase: aceA (HNE_1239).
5) Acetyl-CoA + Glyoxylate => (S)-Malate. (S)-Malate + CoA <=> Acetyl-CoA + H2O + Glyoxylate (R00472, EC 2.3.3.9). Catalysed by malate synthase: aceB (HNE_1238). Alternatively: L-Malyl-CoA <=> Acetyl-CoA + Glyoxylate (R00473, EC 4.1.3.24). Catalysed by malyl-CoA/(S)-citramalyl-CoA lyase: mclA (HNE_0078). Then: L-Malyl-CoA + H2O <=> (S)-Malate + CoA (R10612). No gene is listed for this reaction.
6) (S)-Malate <=> Oxaloacetate. Reaction R00342 (mdh), as in step 10 of module M00009.

Pentose phosphate pathway, non-oxidative phase, fructose-6P => ribose-5P (module M00007, complete in this genome)
1) D-Fructose 6-phosphate + D-Glyceraldehyde 3-phosphate <=> D-Erythrose 4-phosphate + D-Xylulose 5-phosphate (R01067, EC 2.2.1.1). Catalysed by transketolase: tkt (HNE_3455).
2) D-Erythrose 4-phosphate + D-Fructose 6-phosphate <=> Sedoheptulose 7-phosphate + D-Glyceraldehyde 3-phosphate. Sedoheptulose 7-phosphate + D-Glyceraldehyde 3-phosphate <=> D-Erythrose 4-phosphate + D-Fructose 6-phosphate (R08575, EC 2.2.1.2). Catalysed by transaldolase: HNE_3235.
3) Sedoheptulose 7-phosphate + D-Glyceraldehyde 3-phosphate <=> D-Ribose 5-phosphate + D-Xylulose 5-phosphate (R01641, EC 2.2.1.1). Catalysed by transketolase: tkt.
4) D-Xylulose 5-phosphate <=> D-Ribulose 5-phosphate. D-Ribulose 5-phosphate <=> D-Xylulose 5-phosphate (R01529, EC 5.1.3.1). Catalysed by ribulose-phosphate 3-epimerase: rpe (HNE_3370).
5) D-Ribulose 5-phosphate <=> D-Ribose 5-phosphate. D-Ribose 5-phosphate <=> D-Ribulose 5-phosphate (R01056, EC 5.3.1.6). Catalysed by ribose 5-phosphate isomerase A: rpiA (HNE_0706).

Entner-Doudoroff pathway, glucose-6P => glyceraldehyde-3P + pyruvate (module M00008, complete in this genome)
1) beta-D-Glucose 6-phosphate => D-Glucono-1,5-lactone 6-phosphate. beta-D-Glucose 6-phosphate + NADP+ <=> D-Glucono-1,5-lactone 6-phosphate + NADPH + H+ (R02736, EC 1.1.1.363, 1.1.1.49). Catalysed by glucose-6-phosphate 1-dehydrogenase: zwf (HNE_1738).
2) D-Glucono-1,5-lactone 6-phosphate => 6-Phospho-D-gluconate. D-Glucono-1,5-lactone 6-phosphate + H2O <=> 6-Phospho-D-gluconate (R02035, EC 3.1.1.31). Catalysed by 6-phosphogluconolactonase: pgl (HNE_1739).
3) 6-Phospho-D-gluconate => 2-Dehydro-3-deoxy-6-phospho-D-gluconate. 6-Phospho-D-gluconate <=> 2-Dehydro-3-deoxy-6-phospho-D-gluconate + H2O (R02036, EC 4.2.1.12). Catalysed by phosphogluconate dehydratase: edd (HNE_1740).
4) 2-Dehydro-3-deoxy-6-phospho-D-gluconate <=> D-Glyceraldehyde 3-phosphate + Pyruvate (R05605, EC 4.1.2.14). Catalysed by 2-dehydro-3-deoxyphosphogluconate aldolase / (4S)-4-hydroxy-2-oxoglutarate aldolase: eda (HNE_1187).

Glycine cleavage system (module M00621, complete in this genome)
1) Glycine + Lipoylprotein <=> [Protein]-S8-aminomethyldihydrolipoyllysine + CO2 (R03425, EC 1.4.4.2). Catalysed by glycine cleavage system P protein (glycine dehydrogenase) subunit 1: HNE_2721; glycine cleavage system P protein (glycine dehydrogenase) subunit 2: HNE_2722.
2) [Protein]-S8-aminomethyldihydrolipoyllysine + Tetrahydrofolate <=> Dihydrolipoylprotein + 5,10-Methylenetetrahydrofolate + Ammonia (R04125, EC 2.1.2.10). Catalysed by glycine cleavage system T protein (aminomethyltransferase): gcvT (HNE_2719).
3) Dihydrolipoylprotein => Lipoylprotein. Dihydrolipoylprotein + NAD+ <=> Lipoylprotein + NADH + H+ (R03815, EC 1.8.1.4). Catalysed by dihydrolipoyl dehydrogenase: lpdA1, lpdA2.
4) From the substrate of step 2: Glycine + Tetrahydrofolate => Ammonia + 5,10-Methylenetetrahydrofolate. Glycine + Tetrahydrofolate + NAD+ <=> 5,10-Methylenetetrahydrofolate + Ammonia + CO2 + NADH + H+ (R01221, EC 1.4.1.27). Catalysed by glycine cleavage system P protein (glycine dehydrogenase) subunit 1: HNE_2721; glycine cleavage system P protein (glycine dehydrogenase) subunit 2: HNE_2722; dihydrolipoyl dehydrogenase: lpdA1, lpdA2; glycine cleavage system T protein (aminomethyltransferase): gcvT; glycine cleavage system H protein: gcvH (HNE_2720).

Serine biosynthesis, glycerate-3P => serine (module M00020, complete in this genome)
1) 3-Phospho-D-glycerate => 3-Phosphonooxypyruvate. 3-Phospho-D-glycerate + NAD+ <=> 3-Phosphonooxypyruvate + NADH + H+ (R01513, EC 1.1.1.95). Catalysed by D-3-phosphoglycerate dehydrogenase / 2-oxoglutarate reductase: serA (HNE_3126).
2) 3-Phosphonooxypyruvate => O-Phospho-L-serine. O-Phospho-L-serine + 2-Oxoglutarate <=> 3-Phosphonooxypyruvate + L-Glutamate (R04173, EC 2.6.1.52). Catalysed by phosphoserine aminotransferase: HNE_3128.
3) O-Phospho-L-serine => L-Serine. O-Phospho-L-serine + H2O <=> L-Serine + Orthophosphate (R00582, EC 3.1.3.3). Catalysed by phosphoserine phosphatase: serB (HNE_0453).

Propanoyl-CoA metabolism, propanoyl-CoA => succinyl-CoA (module M00741, complete in this genome)
1) Propanoyl-CoA => (S)-Methylmalonyl-CoA. ATP + Propanoyl-CoA + HCO3- <=> ADP + Orthophosphate + (S)-Methylmalonyl-CoA (R01859, EC 6.4.1.3). Catalysed by propionyl-CoA carboxylase alpha subunit: HNE_1058; propionyl-CoA carboxylase beta subunit: HNE_1007.
2) (S)-Methylmalonyl-CoA => (R)-Methylmalonyl-CoA. (R)-Methylmalonyl-CoA <=> (S)-Methylmalonyl-CoA (R02765, EC 5.1.99.1). Catalysed by methylmalonyl-CoA/ethylmalonyl-CoA epimerase: HNE_1762.
3) (R)-Methylmalonyl-CoA <=> Succinyl-CoA (R00833, EC 5.4.99.2). Catalysed by methylmalonyl-CoA mutase: mutB (HNE_1326), mutA (HNE_1327).

Cysteine biosynthesis, serine => cysteine (module M00021, complete in this genome)
1) L-Serine => O-Acetyl-L-serine. L-Serine + Acetyl-CoA <=> O-Acetyl-L-serine + CoA (R00586, EC 2.3.1.30). Catalysed by serine O-acetyltransferase: cysE (HNE_1850).
2) O-Acetyl-L-serine + Hydrogen sulfide => L-Cysteine. O-Acetyl-L-serine + Hydrogen sulfide <=> L-Cysteine + Acetate (R00897, EC 2.5.1.47). Catalysed by cysteine synthase: cysK (HNE_0049), HNE_0181, HNE_1420.

CAM (Crassulacean acid metabolism), light (module M00169, complete in this genome)
1) (S)-Malate <=> Pyruvate + CO2. (S)-Malate + NADP+ <=> Pyruvate + CO2 + NADPH + H+ (R00216, EC 1.1.1.40). Catalysed by malate dehydrogenase (oxaloacetate-decarboxylating)(NADP+): maeB (HNE_0296).
2) Pyruvate => Phosphoenolpyruvate. ATP + Pyruvate + Orthophosphate <=> AMP + Phosphoenolpyruvate + Diphosphate (R00206, EC 2.7.9.1). Catalysed by pyruvate, orthophosphate dikinase: ppdK (HNE_0686).

Ethylmalonyl pathway (module M00373, partly present)
1) Acetyl-CoA <=> Acetoacetyl-CoA. 2 Acetyl-CoA <=> CoA + Acetoacetyl-CoA (R00238, EC 2.3.1.16, 2.3.1.9). Catalysed by acetyl-CoA C-acetyltransferase: HNE_0671, HNE_0758, bktB (HNE_0959), HNE_0984, HNE_2706, HNE_3065, HNE_3133.
2) Acetoacetyl-CoA <=> (R)-3-Hydroxybutanoyl-CoA. (R)-3-Hydroxybutanoyl-CoA + NADP+ <=> Acetoacetyl-CoA + NADPH + H+ (R01977, EC 1.1.1.36). Catalysed by acetoacetyl-CoA reductase: phbB (HNE_3404).
3) (R)-3-Hydroxybutanoyl-CoA <=> Crotonoyl-CoA. (R)-3-Hydroxybutanoyl-CoA <=> Crotonoyl-CoA + H2O (R03027, EC 4.2.1.55). Catalysed by 3-hydroxybutyryl-CoA dehydratase: HNE_0843.
4) Crotonoyl-CoA => (2S)-Ethylmalonyl-CoA. (2S)-Ethylmalonyl-CoA + NADP+ <=> Crotonoyl-CoA + CO2 + NADPH + H+ (R09291, EC 1.3.1.85). Catalysed by crotonyl-CoA carboxylase/reductase: ccrA (HNE_3118).
5) (2S)-Ethylmalonyl-CoA <=> (2R)-Ethylmalonyl-CoA (R09979, EC 5.1.99.1). Catalysed by methylmalonyl-CoA/ethylmalonyl-CoA epimerase: HNE_1762.
6) (2R)-Ethylmalonyl-CoA <=> (2S)-Methylsuccinyl-CoA (R09292, EC 5.4.99.63). Catalysed by ethylmalonyl-CoA mutase: HNE_3115.
7) (2S)-Methylsuccinyl-CoA => 2-Methylfumaryl-CoA. (2S)-Methylsuccinyl-CoA + Electron-transferring flavoprotein <=> 2-Methylfumaryl-CoA + Reduced electron-transferring flavoprotein (R09293, EC 1.3.8.12). Catalysed by (2S)-methylsuccinyl-CoA dehydrogenase: HNE_3379.
8) 2-Methylfumaryl-CoA <=> L-erythro-3-Methylmalyl-CoA. L-erythro-3-Methylmalyl-CoA <=> 2-Methylfumaryl-CoA + H2O (R05076, EC 4.2.1.148). Catalysed by 2-methylfumaryl-CoA hydratase: HNE_3531.
9) L-erythro-3-Methylmalyl-CoA <=> Propanoyl-CoA + Glyoxylate. Propanoyl-CoA + Glyoxylate <=> L-erythro-3-Methylmalyl-CoA (R00934, EC 4.1.3.24). Catalysed by malyl-CoA/(S)-citramalyl-CoA lyase: mclA.
10) Glyoxylate <=> L-Malyl-CoA. Reaction R00473 (mclA), as in step 5 of module M00012.
11) L-Malyl-CoA => (S)-Malate. Reaction R10612. No gene is listed for this step.
12) From the product of step 9: Propanoyl-CoA => (S)-Methylmalonyl-CoA. Reaction R01859 (HNE_1058, HNE_1007), as in step 1 of module M00741.
13) (S)-Methylmalonyl-CoA => (R)-Methylmalonyl-CoA. Reaction R02765 (HNE_1762), as in step 2 of module M00741.
14) (R)-Methylmalonyl-CoA => Succinyl-CoA. Reaction R00833 (mutB, mutA), as in step 3 of module M00741.

Reductive pentose phosphate cycle (Calvin cycle) (module M00165, partly present)
1) CO2 + D-Ribulose 1,5-bisphosphate => 3-Phospho-D-glycerate. Reaction R00024. No gene is listed for this step.
2) 3-Phospho-D-glycerate <=> 3-Phospho-D-glyceroyl phosphate. Reaction R01512 (pgk), as in step 3 of module M00002.
3) 3-Phospho-D-glyceroyl phosphate <=> D-Glyceraldehyde 3-phosphate. Reaction R01061 (gap), as in step 2 of module M00002.
4) D-Glyceraldehyde 3-phosphate <=> Glycerone phosphate. Reaction R01015 (tpiA), as in step 1 of module M00002.
5) D-Glyceraldehyde 3-phosphate + Glycerone phosphate <=> D-Fructose 1,6-bisphosphate. D-Fructose 1,6-bisphosphate <=> Glycerone phosphate + D-Glyceraldehyde 3-phosphate (R01068, EC 4.1.2.13). Catalysed by fructose-bisphosphate aldolase, class I: fda (HNE_3181).
6) D-Fructose 1,6-bisphosphate => D-Fructose 6-phosphate. D-Fructose 1,6-bisphosphate + H2O <=> D-Fructose 6-phosphate + Orthophosphate (R00762, EC 3.1.3.11). Catalysed by fructose-1,6-bisphosphatase II / sedoheptulose-1,7-bisphosphatase: glpX (HNE_2309).
7) D-Fructose 6-phosphate + D-Glyceraldehyde 3-phosphate <=> D-Erythrose 4-phosphate + D-Xylulose 5-phosphate. Reaction R01067 (tkt), as in step 1 of module M00007.
8) D-Erythrose 4-phosphate + Glycerone phosphate => Sedoheptulose 1,7-bisphosphate. Sedoheptulose 1,7-bisphosphate <=> Glycerone phosphate + D-Erythrose 4-phosphate (R01829, EC 4.1.2.13). Catalysed by fructose-bisphosphate aldolase, class I: fda.
9) From the product of step 7: D-Erythrose 4-phosphate + D-Fructose 6-phosphate <=> Sedoheptulose 7-phosphate + D-Glyceraldehyde 3-phosphate. Reaction R08575 (HNE_3235), as in step 2 of module M00007.
10) From the product of step 8: Sedoheptulose 1,7-bisphosphate => Sedoheptulose 7-phosphate. Sedoheptulose 1,7-bisphosphate + H2O <=> Sedoheptulose 7-phosphate + Orthophosphate (R01845, EC 3.1.3.11, 3.1.3.37). Catalysed by fructose-1,6-bisphosphatase II / sedoheptulose-1,7-bisphosphatase: glpX.
11) Sedoheptulose 7-phosphate + D-Glyceraldehyde 3-phosphate <=> D-Ribose 5-phosphate + D-Xylulose 5-phosphate. Reaction R01641 (tkt), as in step 3 of module M00007.
12) D-Ribose 5-phosphate <=> D-Ribulose 5-phosphate. Reaction R01056 (rpiA), as in step 5 of module M00007.
13) From the product of step 11: D-Xylulose 5-phosphate <=> D-Ribulose 5-phosphate. Reaction R01529 (rpe), as in step 4 of module M00007.
14) D-Ribulose 5-phosphate => D-Ribulose 1,5-bisphosphate. Reaction R01523. No gene is listed for this step.

3-Hydroxypropionate bi-cycle (module M00376, partly present)
1) Acetyl-CoA => Malonyl-CoA. ATP + Acetyl-CoA + HCO3- <=> ADP + Orthophosphate + Malonyl-CoA (R00742, EC 6.4.1.2). Catalysed by acetyl-CoA carboxylase, biotin carboxylase subunit: accC (HNE_2250); acetyl-CoA carboxylase carboxyl transferase subunit alpha: accA (HNE_1156); acetyl-CoA carboxylase carboxyl transferase subunit beta: accD (HNE_3473); acetyl-CoA carboxylase biotin carboxyl carrier protein: accB (HNE_2249).
2) Malonyl-CoA => 3-Oxopropanoate. Reaction R00740. No gene is listed for this step.
3) 3-Oxopropanoate => 3-Hydroxypropanoate. Reaction R09289. No gene is listed for this step.
4) 3-Hydroxypropanoate => 3-Hydroxypropionyl-CoA. Reaction R09286. No gene is listed for this step.
5) 3-Hydroxypropionyl-CoA => Propenoyl-CoA. 3-Hydroxypropionyl-CoA <=> Propenoyl-CoA + H2O (R03045, EC 4.2.1.17). Catalysed by 3-hydroxyacyl-CoA dehydrogenase / enoyl-CoA hydratase / 3-hydroxybutyryl-CoA epimerase: HNE_0672.
6) Propenoyl-CoA => Propanoyl-CoA. Reaction R00919. No gene is listed for this step.
7) Propanoyl-CoA => (S)-Methylmalonyl-CoA. Reaction R01859 (HNE_1058, HNE_1007), as in step 1 of module M00741.
8) (S)-Methylmalonyl-CoA => (R)-Methylmalonyl-CoA. Reaction R02765 (HNE_1762), as in step 2 of module M00741.
9) (R)-Methylmalonyl-CoA => Succinyl-CoA. Reaction R00833 (mutB, mutA), as in step 3 of module M00741.
10) Succinyl-CoA <=> Succinate. Reaction R00406. No gene is listed for this step.
11) Succinate <=> Fumarate. Reaction R02164 (sdhA, sdhB, sdhC, sdhD), as in step 8 of module M00009.
12) Fumarate <=> (S)-Malate. Reaction R01082 (fumC), as in step 9 of module M00009.
13) (S)-Malate <=> L-Malyl-CoA. Reaction R00406. No gene is listed for this step.
14) L-Malyl-CoA <=> Acetyl-CoA + Glyoxylate. Reaction R00473 (mclA), as in step 5 of module M00012.
15) From the product of step 6: Propanoyl-CoA <=> L-erythro-3-Methylmalyl-CoA. Reaction R00934 (mclA), as in step 9 of module M00373.
16) L-erythro-3-Methylmalyl-CoA <=> 2-Methylfumaryl-CoA. Reaction R05076 (HNE_3531), as in step 8 of module M00373.
17) 2-Methylfumaryl-CoA => 3-Methylfumaryl-CoA. Reaction R09283. No gene is listed for this step.
18) 3-Methylfumaryl-CoA => (3S)-Citramalyl-CoA. Reaction R09282. No gene is listed for this step.
19) (3S)-Citramalyl-CoA <=> Acetyl-CoA + Pyruvate (R00237, EC 4.1.3.25). Catalysed by malyl-CoA/(S)-citramalyl-CoA lyase: mclA.

Pentose phosphate pathway (Pentose phosphate cycle) (module M00004, partly present)
1) beta-D-Glucose 6-phosphate => D-Glucono-1,5-lactone 6-phosphate. Reaction R02736 (zwf), as in step 1 of module M00008. Alternatively: beta-D-Glucose 6-phosphate + NAD+ <=> D-Glucono-1,5-lactone 6-phosphate + NADH + H+ (R10907, EC 1.1.1.363). Catalysed by glucose-6-phosphate 1-dehydrogenase: zwf.
2) D-Glucono-1,5-lactone 6-phosphate => 6-Phospho-D-gluconate. Reaction R02035 (pgl), as in step 2 of module M00008.
3) 6-Phospho-D-gluconate => D-Ribulose 5-phosphate. Reaction R01528 or R10221. No gene is listed for this step.
4) D-Ribulose 5-phosphate <=> D-Xylulose 5-phosphate. Reaction R01529 (rpe), as in step 4 of module M00007.
5) From the product of step 3: D-Ribulose 5-phosphate <=> D-Ribose 5-phosphate. Reaction R01056 (rpiA), as in step 5 of module M00007.
6) D-Ribose 5-phosphate + D-Xylulose 5-phosphate <=> Sedoheptulose 7-phosphate + D-Glyceraldehyde 3-phosphate. Reaction R01641 (tkt), as in step 3 of module M00007.
7) Sedoheptulose 7-phosphate + D-Glyceraldehyde 3-phosphate <=> D-Erythrose 4-phosphate + D-Fructose 6-phosphate. Reaction R08575 (HNE_3235), as in step 2 of module M00007.
8) D-Erythrose 4-phosphate + D-Xylulose 5-phosphate <=> D-Fructose 6-phosphate + D-Glyceraldehyde 3-phosphate. Reaction R01067 (tkt), as in step 1 of module M00007.
9) D-Fructose 6-phosphate <=> alpha-D-Glucose 6-phosphate. alpha-D-Glucose 6-phosphate <=> D-Fructose 6-phosphate (R13199, EC 5.3.1.9). Catalysed by glucose-6-phosphate isomerase: pgi (HNE_1733).
10) alpha-D-Glucose 6-phosphate <=> beta-D-Glucose 6-phosphate (R02739, EC 5.3.1.9). Catalysed by glucose-6-phosphate isomerase: pgi.

Formaldehyde assimilation, serine pathway (module M00346, partly present)
1) Glycine => L-Serine. 5,10-Methylenetetrahydrofolate + Glycine + H2O <=> Tetrahydrofolate + L-Serine (R00945, EC 2.1.2.1). Catalysed by glycine hydroxymethyltransferase: glyA (HNE_2060).
2) L-Serine => Hydroxypyruvate. Reaction R00588. No gene is listed for this step.
3) Hydroxypyruvate => D-Glycerate. Reaction R01388. No gene is listed for this step.
4) D-Glycerate => 2-Phospho-D-glycerate. Reaction R08572. No gene is listed for this step.
5) 2-Phospho-D-glycerate <=> Phosphoenolpyruvate. Reaction R00658 (eno), as in step 5 of module M00002.
6) Phosphoenolpyruvate => Oxaloacetate. Orthophosphate + Oxaloacetate <=> H2O + Phosphoenolpyruvate + CO2 (R00345, EC 4.1.1.31). Catalysed by phosphoenolpyruvate carboxylase: HNE_1122.
7) Oxaloacetate <=> (S)-Malate. Reaction R00342 (mdh), as in step 10 of module M00009.
8) (S)-Malate => L-Malyl-CoA. Reaction R01256. No gene is listed for this step.
9) L-Malyl-CoA <=> Glyoxylate. Reaction R00473 (mclA), as in step 5 of module M00012.
10) Glyoxylate => Glycine. Reaction R00588. No gene is listed for this step.

Further reactions
Crotonoyl-CoA <=> (S)-3-Hydroxybutanoyl-CoA. (S)-3-Hydroxybutanoyl-CoA <=> Crotonoyl-CoA + H2O (R03026, EC 4.2.1.17). Catalysed by 3-hydroxyacyl-CoA dehydrogenase / enoyl-CoA hydratase / 3-hydroxybutyryl-CoA epimerase: HNE_0672.
(S)-3-Hydroxybutanoyl-CoA <=> Acetoacetyl-CoA. (S)-3-Hydroxybutanoyl-CoA + NAD+ <=> Acetoacetyl-CoA + NADH + H+ (R01975, EC 1.1.1.35). Catalysed by 3-hydroxyacyl-CoA dehydrogenase / enoyl-CoA hydratase / 3-hydroxybutyryl-CoA epimerase: HNE_0672.
alpha-D-Glucose => alpha-D-Glucose 6-phosphate. ATP + alpha-D-Glucose <=> ADP + alpha-D-Glucose 6-phosphate (R01786, EC 2.7.1.2). Catalysed by glucokinase: glk (HNE_1741).
Hydrogen peroxide => Oxygen. 2 Hydrogen peroxide <=> Oxygen + 2 H2O (R00009, EC 1.11.1.6). Catalysed by catalase: katE (HNE_2467).
D-Glycerate => 3-Phospho-D-glycerate. ATP + D-Glycerate <=> ADP + 3-Phospho-D-glycerate (R01514, EC 2.7.1.31). Catalysed by D-glycerate 3-kinase: HNE_2744.
Acetate => Acetyl-CoA. ATP + Acetate + CoA <=> AMP + Diphosphate + Acetyl-CoA (R00235, EC 6.2.1.1). Catalysed by acetyl-CoA synthetase: acsA (HNE_1402).
Formate + Tetrahydrofolate => 10-Formyltetrahydrofolate. Tetrahydrofolate + Formate + ATP <=> ADP + Orthophosphate + 10-Formyltetrahydrofolate (R00943, EC 6.3.4.3). Catalysed by formate--tetrahydrofolate ligase: fhs (HNE_3316).
10-Formyltetrahydrofolate => 5,10-Methenyltetrahydrofolate. 5,10-Methenyltetrahydrofolate + H2O <=> 10-Formyltetrahydrofolate + H+ (R01655, EC 3.5.4.9). Catalysed by methylenetetrahydrofolate dehydrogenase (NADP+) / methenyltetrahydrofolate cyclohydrolase: HNE_3253.
5,10-Methenyltetrahydrofolate => 5,10-Methylenetetrahydrofolate. 5,10-Methylenetetrahydrofolate + NADP+ <=> 5,10-Methenyltetrahydrofolate + NADPH (R01220, EC 1.5.1.5). Catalysed by methylenetetrahydrofolate dehydrogenase (NADP+) / methenyltetrahydrofolate cyclohydrolase: HNE_3253.
5,10-Methylenetetrahydrofolate => 5-Methyltetrahydrofolate. 5-Methyltetrahydrofolate + NAD+ <=> 5,10-Methylenetetrahydrofolate + NADH + H+ (R07168, EC 1.5.1.54). Catalysed by methylenetetrahydrofolate reductase (NADH): metF (HNE_2103).
3-Oxopropanoate => Acetyl-CoA. 3-Oxopropanoate + CoA + NAD+ <=> Acetyl-CoA + CO2 + NADH + H+ (R00705, EC 1.2.1.18, 1.2.1.27). Catalysed by malonate-semialdehyde dehydrogenase (acetylating) / methylmalonate-semialdehyde dehydrogenase: mmsA1 (HNE_1828), mmsA2 (HNE_2176).
3-Oxopropanoate => Acetyl-CoA. 3-Oxopropanoate + CoA + NADP+ <=> Acetyl-CoA + CO2 + NADPH + H+ (R00706, EC 1.2.1.18). Catalysed by malonate-semialdehyde dehydrogenase (acetylating) / methylmalonate-semialdehyde dehydrogenase: mmsA1, mmsA2.
Oxaloacetate => Phosphoenolpyruvate. ATP + Oxaloacetate <=> ADP + Phosphoenolpyruvate + CO2 (R00341, EC 4.1.1.49). Catalysed by phosphoenolpyruvate carboxykinase (ATP): pckA (HNE_2705).
D-Ribose 5-phosphate <=> 5-Phospho-alpha-D-ribose 1-diphosphate. ATP + D-Ribose 5-phosphate <=> AMP + 5-Phospho-alpha-D-ribose 1-diphosphate (R01049, EC 2.7.6.1). Catalysed by ribose-phosphate pyrophosphokinase: prs (HNE_0362).
(Z)-But-2-ene-1,2,3-tricarboxylate <=> (2S,3R)-3-Hydroxybutane-1,2,3-tricarboxylate. (2S,3R)-3-Hydroxybutane-1,2,3-tricarboxylate <=> (Z)-But-2-ene-1,2,3-tricarboxylate + H2O (R04425, EC 4.2.1.99). Catalysed by aconitate hydratase A / 2-methylisocitrate dehydratase: acnA.
Pyruvate => Acetyl-CoA. Pyruvate + CoA + NAD+ <=> Acetyl-CoA + CO2 + NADH + H+ (R00209, EC 1.2.1.104). Catalysed by pyruvate dehydrogenase E1 component subunit alpha: pdhA (HNE_1977); pyruvate dehydrogenase E1 component subunit beta: pdhB (HNE_1976); pyruvate dehydrogenase E1 component: HNE_2995; dihydrolipoyl dehydrogenase: lpdA1, lpdA2; pyruvate dehydrogenase E2 component (dihydrolipoyllysine-residue acetyltransferase): pdhC (HNE_1975).
Succinate semialdehyde <=> 4-Hydroxybutanoic acid. 4-Hydroxybutanoic acid + NAD+ <=> Succinate semialdehyde + NADH + H+ (R01644, EC 1.1.1.61). Catalysed by 4-hydroxybutyrate dehydrogenase: gbd (HNE_0174).
(S)-3-Hydroxybutanoyl-CoA <=> Acetoacetyl-CoA. (S)-3-Hydroxybutanoyl-CoA + NADP+ <=> Acetoacetyl-CoA + NADPH + H+ (R01976, EC 1.1.1.157). Catalysed by 3-hydroxybutyryl-CoA dehydrogenase: HNE_3469.
2-Oxoglutarate => Succinyl-CoA. 2-Oxoglutarate + CoA + NAD+ <=> Succinyl-CoA + CO2 + NADH + H+ (R08549, EC 1.2.1.105). Catalysed by 2-oxoglutarate dehydrogenase E1 component: sucA; dihydrolipoyl dehydrogenase: lpdA1, lpdA2; 2-oxoglutarate dehydrogenase E2 component (dihydrolipoamide succinyltransferase): sucB.
alpha-D-Glucose 6-phosphate <=> beta-D-Fructose 6-phosphate (R02740, EC 5.3.1.9). Catalysed by glucose-6-phosphate isomerase: pgi.
L-Serine => Ammonia + Pyruvate. L-Serine <=> Pyruvate + Ammonia (R00220, EC 4.3.1.17, 4.3.1.19). Catalysed by L-serine dehydratase: sdaA (HNE_1878); threonine dehydratase: ilvA (HNE_0171), HNE_1148.
Formaldehyde => Formate. S-Formylglutathione + H2O <=> Formate + Glutathione (R00527, EC 3.1.2.12). Catalysed by S-formylglutathione hydrolase: fghA (HNE_0555).
Formaldehyde => Formate. S-(Hydroxymethyl)glutathione + NAD+ <=> S-Formylglutathione + NADH + H+ (R06983, EC 1.1.1.284). Catalysed by S-(hydroxymethyl)glutathione dehydrogenase / alcohol dehydrogenase: HNE_0560, HNE_3486.
D-Glucono-1,5-lactone => D-Gluconic acid. D-Glucono-1,5-lactone + H2O <=> D-Gluconic acid (R01519, EC 3.1.1.17). Catalysed by gluconolactonase: HNE_0464.

Modules complete in this genome
Serine biosynthesis, glycerate-3P => serine (M00020)
Cysteine biosynthesis, serine => cysteine (M00021)
Citrate cycle, first carbon oxidation, oxaloacetate => 2-oxoglutarate (M00010)
Citrate cycle, second carbon oxidation, 2-oxoglutarate => oxaloacetate (M00011)
Glyoxylate cycle (M00012)
Glycolysis, core module involving three-carbon compounds (M00002)
PRPP biosynthesis, ribose-5P => PRPP (M00005)
Pentose phosphate pathway, non-oxidative phase, fructose-6P => ribose-5P (M00007)
Entner-Doudoroff pathway, glucose-6P => glyceraldehyde-3P + pyruvate (M00008)
Citrate cycle (TCA cycle, Krebs cycle) (M00009)
Propanoyl-CoA metabolism, propanoyl-CoA => succinyl-CoA (M00741)
Glycine cleavage system (M00621)
CAM (Crassulacean acid metabolism), dark (M00168)
Pyruvate oxidation, pyruvate => acetyl-CoA (M00307)
CAM (Crassulacean acid metabolism), light (M00169)
